Transport, Golgi apparatus in Homo sapiens
Subsystem of EC_HMR_wBiomass (SysBioChalmers/EnzymeConstrained_humanModels), a genome-scale metabolic model of Homo sapiens. It holds 182 reactions and 31 genes.
The model file names no subsystems; reactions are grouped by the subsystem or pathway that their identifiers have in BiGG, VMH, KEGG or MetaCyc, so a group may be only a fragment of its pathway.

reaction | equation | compartment | EC | gene rule | PMID
HMR_0717 | CMP [cytosol] → CMP [Golgi apparatus] | several | - | - | -
HMR_0731 | ceramide pool [cytosol] → ceramide pool [Golgi apparatus] | several | - | - | -
HMR_0732 | CoA [cytosol] → CoA [Golgi apparatus] | several | - | - | -
HMR_4892 | H2O [cytosol] → H2O [Golgi apparatus] | several | - | - | -
HMR_4902 | O2 [cytosol] → O2 [Golgi apparatus] | several | - | - | -
HMR_4955: HMR 4955 | disialyl-T antigen [Golgi apparatus] → disialyl-T antigen [cytosol] | several | - | - | -
HMR_6578 | ATP [cytosol] → ATP [Golgi apparatus] | several | - | (ARCN1) or (COPE) or (COPA) or (COPB1) or (COPG2) or (COPG1) or (COPB2) | -
HMR_7201 | Xyl-L-Ser [endoplasmic reticulum] → Xyl-L-Ser [Golgi apparatus] | several | - | - | -
HMR_7437: HMR 7437 | sialyl-Tn antigen [Golgi apparatus] → sialyl-Tn antigen [cytosol] | several | - | - | -
HMR_7694 | H+ [cytosol] + K+ [Golgi apparatus] → H+ [Golgi apparatus] + K+ [cytosol] | several | - | (SLC9A7) or (SLC9A8) | -
HMR_7695 | H+ [cytosol] + Na+ [Golgi apparatus] → H+ [Golgi apparatus] + Na+ [cytosol] | several | - | (SLC9A7) or (SLC9A8) | -
HMR_7743 | GDP [cytosol] + H+ [cytosol] → GDP [Golgi apparatus] + H+ [Golgi apparatus] | several | - | (KPNA6) or (XPO7) or (XPO6) | -
HMR_7793 | H+ [cytosol] → H+ [Golgi apparatus] | several | - | - | -
HMR_8673 | CO2 [cytosol] → CO2 [Golgi apparatus] | several | - | - | -
HMR_8793 | PAP [Golgi apparatus] → PAP [cytosol] | several | - | - | -
HMR_8834 | Pi [Golgi apparatus] → Pi [cytosol] | several | - | - | -
HMR_8920 | mannose [Golgi apparatus] → mannose [cytosol] | several | - | - | -
HMR_9199 | zinc [cytosol] → zinc [Golgi apparatus] | several | - | (SLC30A6) or (SLC30A7) | -
HMR_9664 | 1,2-diacylglycerol-LD-TAG pool [Golgi apparatus] → 1,2-diacylglycerol-LD-TAG pool [cytosol] | several | - | - | -
HMR_9665: HMR 9665 | AMP [Golgi apparatus] → AMP [cytosol] | several | - | - | -
HMR_9666 | phosphatidate-LD-PC pool [Golgi apparatus] → phosphatidate-LD-PC pool [cytosol] | several | - | - | -
HMR_0717_REV: (reversible) | CMP [Golgi apparatus] → CMP [cytosol] | several | - | - | -
HMR_0732_REV: (reversible) | CoA [Golgi apparatus] → CoA [cytosol] | several | - | - | -
HMR_4892_REV: (reversible) | H2O [Golgi apparatus] → H2O [cytosol] | several | - | - | -
HMR_4902_REV: (reversible) | O2 [Golgi apparatus] → O2 [cytosol] | several | - | - | -
HMR_6578_REV: (reversible) | ATP [Golgi apparatus] → ATP [cytosol] | several | - | (ARCN1) or (COPE) or (COPA) or (COPB1) or (COPG2) or (COPG1) or (COPB2) | -
HMR_7694_REV: (reversible) | H+ [Golgi apparatus] + K+ [cytosol] → H+ [cytosol] + K+ [Golgi apparatus] | several | - | (SLC9A7) or (SLC9A8) | -
HMR_7695_REV: (reversible) | H+ [Golgi apparatus] + Na+ [cytosol] → H+ [cytosol] + Na+ [Golgi apparatus] | several | - | (SLC9A7) or (SLC9A8) | -
HMR_7743_REV: (reversible) | GDP [Golgi apparatus] + H+ [Golgi apparatus] → GDP [cytosol] + H+ [cytosol] | several | - | (KPNA6) or (XPO7) or (XPO6) | -
HMR_7793_REV: (reversible) | H+ [Golgi apparatus] → H+ [cytosol] | several | - | - | -
HMR_8673_REV: (reversible) | CO2 [Golgi apparatus] → CO2 [cytosol] | several | - | - | -
HMR_9665_REV: (reversible) | AMP [cytosol] → AMP [Golgi apparatus] | several | - | - | -
HMR_0652 | CDP-ethanolamine [cytosol] → CDP-ethanolamine [Golgi apparatus] | several | - | - | -
HMR_0652_REV: (reversible) | CDP-ethanolamine [Golgi apparatus] → CDP-ethanolamine [cytosol] | several | - | - | -
HMR_0734 | PC-LD pool [cytosol] → PC-LD pool [Golgi apparatus] | several | - | - | -
HMR_0734_REV: (reversible) | PC-LD pool [Golgi apparatus] → PC-LD pool [cytosol] | several | - | - | -
HMR_0917 | UMP [cytosol] → UMP [Golgi apparatus] | several | - | - | -
HMR_0918 | UDP-galactose [cytosol] + UMP [Golgi apparatus] → UDP-galactose [Golgi apparatus] + UMP [cytosol] | several | - | (SLC35A3) or (SLC35D2) or (SLC35B4) | -
HMR_0918_REV: (reversible) | UDP-galactose [Golgi apparatus] + UMP [cytosol] → UDP-galactose [cytosol] + UMP [Golgi apparatus] | several | - | (SLC35A3) or (SLC35D2) or (SLC35B4) | -
HMR_8856 | UDP-galactose [cytosol] → UDP-galactose [Golgi apparatus] | several | - | - | -
HMR_4125 | UDP-xylose [cytosol] + UMP [Golgi apparatus] → UDP-xylose [Golgi apparatus] + UMP [cytosol] | several | - | SLC35B4 | -
HMR_4125_REV: (reversible) | UDP-xylose [Golgi apparatus] + UMP [cytosol] → UDP-xylose [cytosol] + UMP [Golgi apparatus] | several | - | SLC35B4 | -
HMR_7204 | UDP-glucuronate [cytosol] + UMP [Golgi apparatus] → UDP-glucuronate [Golgi apparatus] + UMP [cytosol] | several | - | - | -
HMR_7204_REV: (reversible) | UDP-glucuronate [Golgi apparatus] + UMP [cytosol] → UDP-glucuronate [cytosol] + UMP [Golgi apparatus] | several | - | - | -
HMR_7433 | UDP-N-acetyl-D-galactosamine [cytosol] + UMP [Golgi apparatus] → UDP-N-acetyl-D-galactosamine [Golgi apparatus] + UMP [cytosol] | several | - | SLC35A2 | -
HMR_7433_REV: (reversible) | UDP-N-acetyl-D-galactosamine [Golgi apparatus] + UMP [cytosol] → UDP-N-acetyl-D-galactosamine [cytosol] + UMP [Golgi apparatus] | several | - | SLC35A2 | -
HMR_7434 | UDP-N-acetylglucosamine [cytosol] + UMP [Golgi apparatus] → UDP-N-acetylglucosamine [Golgi apparatus] + UMP [cytosol] | several | - | SLC35D2 | -
HMR_7434_REV: (reversible) | UDP-N-acetylglucosamine [Golgi apparatus] + UMP [cytosol] → UDP-N-acetylglucosamine [cytosol] + UMP [Golgi apparatus] | several | - | SLC35D2 | -
HMR_7435 | UDP-N-acetylglucosamine [cytosol] → UDP-N-acetylglucosamine [Golgi apparatus] | several | - | - | -
HMR_8857 | UDP-glucose [cytosol] + UMP [Golgi apparatus] → UDP-glucose [Golgi apparatus] + UMP [cytosol] | several | - | (SLC35A3) or (SLC35D2) or (SLC35B4) | -
HMR_8857_REV: (reversible) | UDP-glucose [Golgi apparatus] + UMP [cytosol] → UDP-glucose [cytosol] + UMP [Golgi apparatus] | several | - | (SLC35A3) or (SLC35D2) or (SLC35B4) | -
HMR_1916: HMR 1916 | cholesterol [cytosol] → cholesterol [Golgi apparatus] | several | - | (HDLBP) or (NPC1) | -
HMR_8661 | ATP [cytosol] + cholesterol [Golgi apparatus] + H2O [cytosol] → ADP [cytosol] + cholesterol [cytosol] + Pi [cytosol] | several | - | ABCA1 | -
HMR_1916_REV: (reversible) | cholesterol [Golgi apparatus] → cholesterol [cytosol] | several | - | (HDLBP) or (NPC1) | -
HMR_6577 | PI pool [cytosol] → PI pool [Golgi apparatus] | several | - | - | -
HMR_6577_REV: (reversible) | PI pool [Golgi apparatus] → PI pool [cytosol] | several | - | - | -
HMR_7331 | GMP [cytosol] → GMP [Golgi apparatus] | several | - | - | -
HMR_7733 | GDP-L-fucose [cytosol] + GMP [Golgi apparatus] → GDP-L-fucose [Golgi apparatus] + GMP [cytosol] | several | - | SLC35C1 | -
HMR_7733_REV: (reversible) | GDP-L-fucose [Golgi apparatus] + GMP [cytosol] → GDP-L-fucose [cytosol] + GMP [Golgi apparatus] | several | - | SLC35C1 | -
HMR_7331_REV: (reversible) | GMP [Golgi apparatus] → GMP [cytosol] | several | - | - | -
HMR_7431: HMR 7431 | L-serine [cytosol] → L-serine [Golgi apparatus] | several | - | - | -
HMR_7431_REV: (reversible) | L-serine [Golgi apparatus] → L-serine [cytosol] | several | - | - | -
HMR_7675 | glucose [cytosol] → glucose [Golgi apparatus] | several | - | SLC2A1 | -
HMR_7675_REV: (reversible) | glucose [Golgi apparatus] → glucose [cytosol] | several | - | SLC2A1 | -
HMR_7693 | CMP [Golgi apparatus] + CMP-N-acetylneuraminate [cytosol] → CMP [cytosol] + CMP-N-acetylneuraminate [Golgi apparatus] | several | - | SLC35A1 | -
HMR_7693_REV: (reversible) | CMP [cytosol] + CMP-N-acetylneuraminate [Golgi apparatus] → CMP [Golgi apparatus] + CMP-N-acetylneuraminate [cytosol] | several | - | SLC35A1 | -
HMR_7740 | PAPS [cytosol] → PAPS [Golgi apparatus] | several | - | SLC35B2 | -
HMR_7740_REV: (reversible) | PAPS [Golgi apparatus] → PAPS [cytosol] | several | - | SLC35B2 | -
HMR_7759 | citrulline [cytosol] → citrulline [Golgi apparatus] | several | - | SFXN3 | -
HMR_7759_REV: (reversible) | citrulline [Golgi apparatus] → citrulline [cytosol] | several | - | SFXN3 | -
HMR_7761 | dopamine [cytosol] → dopamine [Golgi apparatus] | several | - | SLC29A4 | -
HMR_7761_REV: (reversible) | dopamine [Golgi apparatus] → dopamine [cytosol] | several | - | SLC29A4 | -
HMR_8084: HMR 8084 | cGMP [cytosol] → cGMP [Golgi apparatus] | several | - | - | -
HMR_8084_REV: (reversible) | cGMP [Golgi apparatus] → cGMP [cytosol] | several | - | - | -
HMR_8086: HMR 8086 | cAMP [cytosol] → cAMP [Golgi apparatus] | several | - | - | -
HMR_8086_REV: (reversible) | cAMP [Golgi apparatus] → cAMP [cytosol] | several | - | - | -
HMR_8145 | LacCer pool [cytosol] → LacCer pool [Golgi apparatus] | several | - | - | -
HMR_8145_REV: (reversible) | LacCer pool [Golgi apparatus] → LacCer pool [cytosol] | several | - | - | -
HMR_8146 | glucosylceramide pool [cytosol] → glucosylceramide pool [Golgi apparatus] | several | - | CERT1 | -
HMR_8146_REV: (reversible) | glucosylceramide pool [Golgi apparatus] → glucosylceramide pool [cytosol] | several | - | CERT1 | -
HMR_8153 | gal-glcnac-gal-globoside [cytosol] → gal-glcnac-gal-globoside [Golgi apparatus] | several | - | - | -
HMR_8153_REV: (reversible) | gal-glcnac-gal-globoside [Golgi apparatus] → gal-glcnac-gal-globoside [cytosol] | several | - | - | -
HMR_8157 | sialyl(1,3)-sialyl(2,6)-galactosylgloboside [cytosol] → sialyl(1,3)-sialyl(2,6)-galactosylgloboside [Golgi apparatus] | several | - | - | -
HMR_8157_REV: (reversible) | sialyl(1,3)-sialyl(2,6)-galactosylgloboside [Golgi apparatus] → sialyl(1,3)-sialyl(2,6)-galactosylgloboside [cytosol] | several | - | - | -
HMR_8160 | sialyl(2,3)-sialyl(2,6)-galactosylgloboside [cytosol] → sialyl(2,3)-sialyl(2,6)-galactosylgloboside [Golgi apparatus] | several | - | - | -
HMR_8160_REV: (reversible) | sialyl(2,3)-sialyl(2,6)-galactosylgloboside [Golgi apparatus] → sialyl(2,3)-sialyl(2,6)-galactosylgloboside [cytosol] | several | - | - | -
HMR_8163 | disialylgalactosylgloboside [cytosol] → disialylgalactosylgloboside [Golgi apparatus] | several | - | - | -
HMR_8163_REV: (reversible) | disialylgalactosylgloboside [Golgi apparatus] → disialylgalactosylgloboside [cytosol] | several | - | - | -
HMR_8193 | N-acetylgalactosamine [cytosol] → N-acetylgalactosamine [Golgi apparatus] | several | - | - | -
HMR_8193_REV: (reversible) | N-acetylgalactosamine [Golgi apparatus] → N-acetylgalactosamine [cytosol] | several | - | - | -
HMR_8195 | beta-GalNAc-globoside [cytosol] → beta-GalNAc-globoside [Golgi apparatus] | several | - | - | -
HMR_8195_REV: (reversible) | beta-GalNAc-globoside [Golgi apparatus] → beta-GalNAc-globoside [cytosol] | several | - | - | -
HMR_8199 | alpha-GalNAc-globoside [cytosol] → alpha-GalNAc-globoside [Golgi apparatus] | several | - | - | -
HMR_8199_REV: (reversible) | alpha-GalNAc-globoside [Golgi apparatus] → alpha-GalNAc-globoside [cytosol] | several | - | - | -
HMR_8205 | D-galactosyl-N-acylsphingosine [cytosol] → D-galactosyl-N-acylsphingosine [Golgi apparatus] | several | - | - | -
HMR_8205_REV: (reversible) | D-galactosyl-N-acylsphingosine [Golgi apparatus] → D-galactosyl-N-acylsphingosine [cytosol] | several | - | - | -
HMR_8207 | sulfatide galactocerebroside [cytosol] → sulfatide galactocerebroside [Golgi apparatus] | several | - | - | -
HMR_8207_REV: (reversible) | sulfatide galactocerebroside [Golgi apparatus] → sulfatide galactocerebroside [cytosol] | several | - | - | -
HMR_8213 | digalactosylceramidesulfate [cytosol] → digalactosylceramidesulfate [Golgi apparatus] | several | - | - | -
HMR_8213_REV: (reversible) | digalactosylceramidesulfate [Golgi apparatus] → digalactosylceramidesulfate [cytosol] | several | - | - | -
HMR_8215 | digalactosylceramide [cytosol] → digalactosylceramide [Golgi apparatus] | several | - | - | -
HMR_8215_REV: (reversible) | digalactosylceramide [Golgi apparatus] → digalactosylceramide [cytosol] | several | - | - | -
HMR_8222 | fucosyl-galactosylgloboside [cytosol] → fucosyl-galactosylgloboside [Golgi apparatus] | several | - | - | -
HMR_8222_REV: (reversible) | fucosyl-galactosylgloboside [Golgi apparatus] → fucosyl-galactosylgloboside [cytosol] | several | - | - | -
HMR_8230 | 9-O-acetylated-GD3 [cytosol] → 9-O-acetylated-GD3 [Golgi apparatus] | several | - | - | -
HMR_8230_REV: (reversible) | 9-O-acetylated-GD3 [Golgi apparatus] → 9-O-acetylated-GD3 [cytosol] | several | - | - | -
HMR_8232 | 9-O-acetylated-GT3 [cytosol] → 9-O-acetylated-GT3 [Golgi apparatus] | several | - | - | -
HMR_8232_REV: (reversible) | 9-O-acetylated-GT3 [Golgi apparatus] → 9-O-acetylated-GT3 [cytosol] | several | - | - | -
HMR_8241 | SM pool [cytosol] → SM pool [Golgi apparatus] | several | - | - | -
HMR_8241_REV: (reversible) | SM pool [Golgi apparatus] → SM pool [cytosol] | several | - | - | -
HMR_8243 | phosphocholine [cytosol] → phosphocholine [Golgi apparatus] | several | - | - | -
HMR_8243_REV: (reversible) | phosphocholine [Golgi apparatus] → phosphocholine [cytosol] | several | - | - | -
HMR_8252 | galgalgalthcrm heparan sulfate [cytosol] → galgalgalthcrm heparan sulfate [Golgi apparatus] | several | - | - | -
HMR_8252_REV: (reversible) | galgalgalthcrm heparan sulfate [Golgi apparatus] → galgalgalthcrm heparan sulfate [cytosol] | several | - | - | -
HMR_8259 | F1alpha [Golgi apparatus] → F1alpha [lysosome] | several | - | - | -
HMR_8259_REV: (reversible) | F1alpha [lysosome] → F1alpha [Golgi apparatus] | several | - | - | -
HMR_8265 | fucacgalfucgalacglcgalgluside heparan sulfate [cytosol] → fucacgalfucgalacglcgalgluside heparan sulfate [Golgi apparatus] | several | - | - | -
HMR_8265_REV: (reversible) | fucacgalfucgalacglcgalgluside heparan sulfate [Golgi apparatus] → fucacgalfucgalacglcgalgluside heparan sulfate [cytosol] | several | - | - | -
HMR_8269 | fucgalfucgalacglcgalgluside heparan sulfate [cytosol] → fucgalfucgalacglcgalgluside heparan sulfate [Golgi apparatus] | several | - | - | -
HMR_8269_REV: (reversible) | fucgalfucgalacglcgalgluside heparan sulfate [Golgi apparatus] → fucgalfucgalacglcgalgluside heparan sulfate [cytosol] | several | - | - | -
HMR_8272 | glycolipid [cytosol] → glycolipid [Golgi apparatus] | several | - | - | -
HMR_8272_REV: (reversible) | glycolipid [Golgi apparatus] → glycolipid [cytosol] | several | - | - | -
HMR_8282 | galfuc12gal14acglcgalgluside heparan sulfate [cytosol] → galfuc12gal14acglcgalgluside heparan sulfate [Golgi apparatus] | several | - | - | -
HMR_8282_REV: (reversible) | galfuc12gal14acglcgalgluside heparan sulfate [Golgi apparatus] → galfuc12gal14acglcgalgluside heparan sulfate [cytosol] | several | - | - | -
HMR_8289 | type III A glycolipid [cytosol] → type III A glycolipid [Golgi apparatus] | several | - | - | -
HMR_8289_REV: (reversible) | type III A glycolipid [Golgi apparatus] → type III A glycolipid [cytosol] | several | - | - | -
HMR_8296 | type IIIAb [cytosol] → type IIIAb [Golgi apparatus] | several | - | - | -
HMR_8296_REV: (reversible) | type IIIAb [Golgi apparatus] → type IIIAb [cytosol] | several | - | - | -
HMR_8299 | galfucgalacglcgal14acglcgalgluside heparan sulfate [cytosol] → galfucgalacglcgal14acglcgalgluside heparan sulfate [Golgi apparatus] | several | - | - | -
HMR_8299_REV: (reversible) | galfucgalacglcgal14acglcgalgluside heparan sulfate [Golgi apparatus] → galfucgalacglcgal14acglcgalgluside heparan sulfate [cytosol] | several | - | - | -
HMR_8303 | galgalfucfucgalacglcgalacglcgal14acglcgalgluside heparan sulfate [cytosol] → galgalfucfucgalacglcgalacglcgal14acglcgalgluside heparan sulfate [Golgi apparatus] | several | - | - | -
HMR_8303_REV: (reversible) | galgalfucfucgalacglcgalacglcgal14acglcgalgluside heparan sulfate [Golgi apparatus] → galgalfucfucgalacglcgalacglcgal14acglcgalgluside heparan sulfate [cytosol] | several | - | - | -
HMR_8310 | fucfucfucgalacglc13galacglcgal14acglcgalgluside heparan sulfate [cytosol] → fucfucfucgalacglc13galacglcgal14acglcgalgluside heparan sulfate [Golgi apparatus] | several | - | - | -
HMR_8310_REV: (reversible) | fucfucfucgalacglc13galacglcgal14acglcgalgluside heparan sulfate [Golgi apparatus] → fucfucfucgalacglc13galacglcgal14acglcgalgluside heparan sulfate [cytosol] | several | - | - | -
HMR_8312 | fucfuc132galacglcgal14acglcgalgluside heparan sulfate [cytosol] → fucfuc132galacglcgal14acglcgalgluside heparan sulfate [Golgi apparatus] | several | - | - | -
HMR_8312_REV: (reversible) | fucfuc132galacglcgal14acglcgalgluside heparan sulfate [Golgi apparatus] → fucfuc132galacglcgal14acglcgalgluside heparan sulfate [cytosol] | several | - | - | -
HMR_8314 | fucfucfucgalacglcgal14acglcgalgluside heparan sulfate [cytosol] → fucfucfucgalacglcgal14acglcgalgluside heparan sulfate [Golgi apparatus] | several | - | - | -
HMR_8314_REV: (reversible) | fucfucfucgalacglcgal14acglcgalgluside heparan sulfate [Golgi apparatus] → fucfucfucgalacglcgal14acglcgalgluside heparan sulfate [cytosol] | several | - | - | -
HMR_8320 | IV3Neu5Ac,III4Fuc-Lc4Cer [cytosol] → IV3Neu5Ac,III4Fuc-Lc4Cer [Golgi apparatus] | several | - | - | -
HMR_8320_REV: (reversible) | IV3Neu5Ac,III4Fuc-Lc4Cer [Golgi apparatus] → IV3Neu5Ac,III4Fuc-Lc4Cer [cytosol] | several | - | - | -
HMR_8323 | lacto-N-fucopentaosyl-III-ceramide [cytosol] → lacto-N-fucopentaosyl-III-ceramide [Golgi apparatus] | several | - | - | -
HMR_8323_REV: (reversible) | lacto-N-fucopentaosyl-III-ceramide [Golgi apparatus] → lacto-N-fucopentaosyl-III-ceramide [cytosol] | several | - | - | -
HMR_8328 | 3,8-LD1 [cytosol] → 3,8-LD1 [Golgi apparatus] | several | - | - | -
HMR_8328_REV: (reversible) | 3,8-LD1 [Golgi apparatus] → 3,8-LD1 [cytosol] | several | - | - | -
HMR_8335 | III3Fuc-nLc6Cer [cytosol] → III3Fuc-nLc6Cer [Golgi apparatus] | several | - | - | -
HMR_8335_REV: (reversible) | III3Fuc-nLc6Cer [Golgi apparatus] → III3Fuc-nLc6Cer [cytosol] | several | - | - | -
HMR_8338 | VI3NeuAc-nLc6Cer [cytosol] → VI3NeuAc-nLc6Cer [Golgi apparatus] | several | - | - | -
HMR_8338_REV: (reversible) | VI3NeuAc-nLc6Cer [Golgi apparatus] → VI3NeuAc-nLc6Cer [cytosol] | several | - | - | -
HMR_8496 | acetate [cytosol] → acetate [Golgi apparatus] | several | - | (SLC16A12) or (SLC16A9) or (SLC16A13) | -
HMR_8496_REV: (reversible) | acetate [Golgi apparatus] → acetate [cytosol] | several | - | (SLC16A12) or (SLC16A9) or (SLC16A13) | -
HMR_8524 | choline [cytosol] → choline [Golgi apparatus] | several | - | - | -
HMR_8524_REV: (reversible) | choline [Golgi apparatus] → choline [cytosol] | several | - | - | -
HMR_8527 | PE-LD pool [cytosol] → PE-LD pool [Golgi apparatus] | several | - | - | -
HMR_8527_REV: (reversible) | PE-LD pool [Golgi apparatus] → PE-LD pool [cytosol] | several | - | - | -
HMR_8874 | IV3NeuAc,III3Fuc-nLc4Cer [cytosol] → IV3NeuAc,III3Fuc-nLc4Cer [Golgi apparatus] | several | - | - | -
HMR_8874_REV: (reversible) | IV3NeuAc,III3Fuc-nLc4Cer [Golgi apparatus] → IV3NeuAc,III3Fuc-nLc4Cer [cytosol] | several | - | - | -
HMR_8880 | GD1beta [cytosol] → GD1beta [Golgi apparatus] | several | - | - | -
HMR_8880_REV: (reversible) | GD1beta [Golgi apparatus] → GD1beta [cytosol] | several | - | - | -
HMR_8882 | GD1c [cytosol] → GD1c [Golgi apparatus] | several | - | - | -
HMR_8882_REV: (reversible) | GD1c [Golgi apparatus] → GD1c [cytosol] | several | - | - | -
HMR_8895 | GP1calpha [cytosol] → GP1calpha [Golgi apparatus] | several | - | - | -
HMR_8895_REV: (reversible) | GP1calpha [Golgi apparatus] → GP1calpha [cytosol] | several | - | - | -
HMR_8897 | GP1c [cytosol] → GP1c [Golgi apparatus] | several | - | - | -
HMR_8897_REV: (reversible) | GP1c [Golgi apparatus] → GP1c [cytosol] | several | - | - | -
HMR_8900 | GQ1balpha [cytosol] → GQ1balpha [Golgi apparatus] | several | - | - | -
HMR_8900_REV: (reversible) | GQ1balpha [Golgi apparatus] → GQ1balpha [cytosol] | several | - | - | -
HMR_8902 | GQ1b [cytosol] → GQ1b [Golgi apparatus] | several | - | - | -
HMR_8902_REV: (reversible) | GQ1b [Golgi apparatus] → GQ1b [cytosol] | several | - | - | -
HMR_8904 | GT1a [cytosol] → GT1a [Golgi apparatus] | several | - | - | -
HMR_8904_REV: (reversible) | GT1a [Golgi apparatus] → GT1a [cytosol] | several | - | - | -
HMR_9667: HMR 9667 | n5m2masn [Golgi apparatus] → n5m2masn [cytosol] | several | - | - | -
HMR_9667_REV: (reversible) | n5m2masn [cytosol] → n5m2masn [Golgi apparatus] | several | - | - | -
HMR_9668 | glcnac-alpha-1,4-core 2 [Golgi apparatus] → glcnac-alpha-1,4-core 2 [cytosol] | several | - | - | -
HMR_9668_REV: (reversible) | glcnac-alpha-1,4-core 2 [cytosol] → glcnac-alpha-1,4-core 2 [Golgi apparatus] | several | - | - | -
HMR_9669: HMR 9669 | core 5 [Golgi apparatus] → core 5 [cytosol] | several | - | - | -
HMR_9669_REV: (reversible) | core 5 [cytosol] → core 5 [Golgi apparatus] | several | - | - | -
HMR_9670: HMR 9670 | core 7 [Golgi apparatus] → core 7 [cytosol] | several | - | - | -
HMR_9670_REV: (reversible) | core 7 [cytosol] → core 7 [Golgi apparatus] | several | - | - | -
HMR_9671: HMR 9671 | core 8 [Golgi apparatus] → core 8 [cytosol] | several | - | - | -
HMR_9671_REV: (reversible) | core 8 [cytosol] → core 8 [Golgi apparatus] | several | - | - | -
HMR_4313 | D-glucitol [cytosol] → D-glucitol [Golgi apparatus] | several | - | (ARCN1) or (COPE) or (COPA) or (COPB1) or (COPG2) or (COPG1) or (COPB2) | -
HMR_4313_REV: (reversible) | D-glucitol [Golgi apparatus] → D-glucitol [cytosol] | several | - | (ARCN1) or (COPE) or (COPA) or (COPB1) or (COPG2) or (COPG1) or (COPB2) | -